Phycisphaera-mikurensis (paromita98/RECONSTRUCTION-OF-GENOME-SCALE-METABOLIC-MODEL): dTDP-N-acetylviosamine biosynthesis
Organism: Phycisphaera mikurensis
3 reactions and 2 genes.

1. dTTP:alpha-D-glucose-1-phosphate thymidylyltransferase (rxn01675_c0), EC 2.7.7.24
   Glucose-1-phosphate + TTP <=> PPi + dTDPglucose  (cytosol)
   Genes: NC_017080_1_479904_480758

2. dTDPglucose 4,6-hydro-lyase (rxn01997_c0), EC 4.2.1.46
   dTDPglucose => H2O + dTDP-4-oxo-6-deoxy-D-glucose  (cytosol)
   Genes: NC_017080_1_462757_463713

3. dTDP-4-amino-4,6-dideoxy-D-galactose:2-oxoglutarate aminotransferase (rxn03066_c0), EC 2.6.1.59
   2-Oxoglutarate + dTDP-4-amino-4,6-dideoxy-D-galactose <=> L-Glutamate + dTDP-4-oxo-6-deoxy-D-glucose  (cytosol)